L-alanine biosynthesis I in an organism or community that the file does not name
Subsystem of filtered-Reactions.tbl (DriesClose/Validation-PaRMMoSaHN), a genome-scale metabolic model of an organism or community that the file does not name. It holds 3 reactions and 1 gene.

- 2-Oxoglutarate + L-Leucine <=> L-Glutamate + 4MOP in the cytosol. L-Leucine:2-oxoglutarate aminotransferase (EC 2.6.1.42), encoded by BPNJPA_04765.
- 2-Oxoglutarate + L-Valine <=> L-Glutamate + 3-Methyl-2-oxobutanoate in the cytosol. L-Valine:2-oxoglutarate aminotransferase (EC 2.6.1.42), encoded by BPNJPA_04765.
- 2-Oxoglutarate + L-Isoleucine <=> L-Glutamate + 3MOP in the cytosol. L-Isoleucine:2-oxoglutarate aminotransferase (EC 2.6.1.42), encoded by BPNJPA_04765.